One subsystem of Escherichia_coli_iCH360_primary_catalysis_only (marco-corrao/iCH360_paper), a genome-scale metabolic model of Escherichia coli: 12 reactions and 14 genes.
The model file names no subsystems; reactions are grouped by the subsystem or pathway that their identifiers have in BiGG, VMH, KEGG or MetaCyc, so a group may be only a fragment of its pathway.

1. Succinyl-diaminopimelate desuccinylase, EC 3.5.1.18
   H2O + N-Succinyl-LL-2,6-diaminoheptanedioate -> LL-2,6-Diaminoheptanedioate + Succinate  (cytosol)
   Genes: dapE

2. Diaminopimelate epimerase, EC 5.1.1.7
   LL-2,6-Diaminoheptanedioate <-> Meso-2,6-Diaminoheptanedioate  (cytosol)
   Genes: dapF

3. Diaminopimelate decarboxylase, EC 4.1.1.20
   Meso-2,6-Diaminoheptanedioate + H+ -> CO2 + L-Lysine  (cytosol)
   Genes: lysA

4. Succinyldiaminopimelate transaminase, EC 2.6.1.17
   2-Oxoglutarate + N-Succinyl-LL-2,6-diaminoheptanedioate <-> L-Glutamate + N-Succinyl-2-L-amino-6-oxoheptanedioate  (cytosol)
   Genes: serC or argD

5. Dihydrodipicolinate synthase
   L-Aspartate 4-semialdehyde + Pyruvate -> 2,3-Dihydrodipicolinate + 2 H2O + H+  (cytosol)
   Genes: dapA

6. Dihydrodipicolinate reductase (NADPH), EC 1.3.1.26
   2,3-Dihydrodipicolinate + H+ + NADPH -> NADP+ + 2,3,4,5-Tetrahydrodipicolinate  (cytosol)
   Genes: dapB

7. Tetrahydrodipicolinate succinylase, EC 2.3.1.117
   H2O + Succinyl-CoA + 2,3,4,5-Tetrahydrodipicolinate -> CoA + N-Succinyl-2-L-amino-6-oxoheptanedioate  (cytosol)
   Genes: dapD

8. Aspartate kinase, EC 2.7.2.4
   L-Aspartate + ATP <-> 4-Phospho-L-aspartate + ADP  (cytosol)
   Genes: lysC or metL or thrA

9. Aspartate-semialdehyde dehydrogenase, EC 1.2.1.11
   L-Aspartate 4-semialdehyde + NADP+ + Phosphate <-> 4-Phospho-L-aspartate + H+ + NADPH  (cytosol)
   Genes: asd

10. Homoserine dehydrogenase (NADPH), EC 1.1.1.3
   L-Aspartate 4-semialdehyde + H+ + NADPH -> L-Homoserine + NADP+  (cytosol)
   Genes: thrA

11. Homoserine kinase, EC 2.7.1.39
   ATP + L-Homoserine -> ADP + H+ + O-Phospho-L-homoserine  (cytosol)
   Genes: thrB

12. Threonine synthase, EC 4.2.3.1
   H2O + O-Phospho-L-homoserine -> Phosphate + L-Threonine  (cytosol)
   Genes: thrC

Genes: dapE, dapF, dapB, thrB, serC, argD, thrC, dapA, lysC, metL, thrA, asd, lysA, dapD

Subsystem: Threonine and Lysine Metabolism